Pathway: Integrated stress response (ISR) signaling pathway - Pseudomonas sp. NyZ201
KEGG pathway psny04156
Organism: Pseudomonas sp. NyZ201 (Prokaryotes > Bacteria > other Gammaproteobacteria > Pseudomonas)
Genes are placed on KEGG's reference pathway by orthology. The organism may not use every step.
Only part of this genome's gene assignments is listed here.
Class: Cellular Processes > Cell growth and death

[Genes]
* dnaK (ACPFMA_04025): molecular chaperone DnaK [K04043]
* groL (ACPFMA_05445): chaperonin GroEL [K04077; EC 5.6.1.7]
* htpG (ACPFMA_18990): molecular chaperone HtpG [K04079]
